gluconeogenesis I in Hoylesella buccalis ATCC 35310
Subsystem of Generated by homology with MetaCyc database (JunGeng/Microbiota-D3), a genome-scale metabolic model of Hoylesella buccalis ATCC 35310. It holds 9 reactions and 9 genes.

- D-glyceraldehyde 3-phosphate + NAD+ + phosphate <-> 3-phospho-D-glyceroyl-phosphate + NADH + H+ in the system. glyceraldehyde-3-phosphate dehydrogenase;NAD-dependent glyceraldehyde-3-phosphate dehydrogenase;NAD+-dependent glyceraldehyde-3-phosphate dehydrogenase;glyceraldehyde 3-phosphate dehydrogenase (EC 1.2.1.12), encoded by gap [WP_004348308.1].
- ATP + 3-phospho-D-glycerate <-> ADP + 3-phospho-D-glyceroyl-phosphate in the system. phosphoglycerate kinase;3-phosphoglycerate kinase (EC 2.7.2.3), encoded by WP_004350367.1.
- 2-phospho-D-glycerate <-> 3-phospho-D-glycerate in the system. 2,3-bisphosphoglycerate-independent phosphoglycerate mutase;2,3-bisphosphoglycerate-dependent phosphoglycerate mutase;cofactor-independent phosphoglycerate mutase (EC 5.4.2.12), encoded by WP_040562678.1.
- 2-phospho-D-glycerate <-> phosphoenolpyruvate + H2O in the system. enolase;phosphoglycerate enolase;phosphopyruvate hydratase (EC 4.2.1.11), encoded by WP_004348729.1.
- D-glyceraldehyde 3-phosphate <-> glycerone phosphate in the system. triose phosphate isomerase;D-glyceraldehyde-3-phosphate aldose-ketose-isomerase;triosephosphate isomerase;triose-phosphate isomerase (EC 5.3.1.1), encoded by WP_004348516.1.
- D-glucose-6-phosphate <-> beta-D-fructofuranose 6-phosphate in the system. phosphohexose isomerase;phosphoglucose isomerase;glucose-6-phosphate isomerase;Glucose-6-phosphate isomerase;glucose 6-phosphate isomerase (EC 5.3.1.9), encoded by WP_004349360.1.
- (S)-malate + NADP+ -> CO2 + NADPH + pyruvate in the system. malate dehydrogenase (oxaloacetate-decarboxylating) (NADP+) (EC 1.1.1.40), encoded by WP_004349540.1.
- (S)-malate + NAD+ <-> NADH + oxaloacetate + H+ in the system. malate dehydrogenase;malate dehydrogenase (NAD-linked);malate dehydrogenase (NAD) (EC 1.1.1.37), encoded by NQ518_RS11795 [WP_004350074.1].
- ATP + oxaloacetate -> ADP + CO2 + phosphoenolpyruvate in the system. phosphoenolpyruvate carboxykinase (ATP) (EC 4.1.1.49), encoded by WP_004347857.1.